One subsystem of AGORA2 Streptococcus mutans NLML1, a genome-scale metabolic model of Streptococcus mutans NLML1, version 2.01: 6 reactions and 3 genes.

reaction | equation | compartment | EC | gene rule | PMID
4-(cytidine 5-diphospho)-2-C-methyl-D-erythritol kinase | 4-(cytidine 5-diphospho)-2-C-methyl-D-erythritol + ATP -> 2-phospho-4-(cytidine 5-diphospho)-2-C-methyl-D-erythritol + ADP + proton | cytosol | 2.7.1.148 | SMU89_RS03360 | -
Hexaprenyl-pyrophosphate-synthase | Farnesyl diphosphate + 3 Isopentenyl diphosphate -> all-trans-Hexaprenyl diphosphate + 3 Diphosphate | cytosol | 2.5.1.83 | - | -
trans-hexaprenyltranstransferase | all-trans-Hexaprenyl diphosphate + Isopentenyl diphosphate -> all-trans-Heptaprenyl diphosphate + Diphosphate | cytosol | 2.5.1.30 | - | -
all-trans-Heptaprenyltransferase | all-trans-Heptaprenyl diphosphate + Isopentenyl diphosphate -> all-trans-Octaprenyl diphosphate + Diphosphate | cytosol | 2.5.1.90 | - | -
dimethylallyl-diphosphate:leachianone-G 2-dimethylallyltransferase | Dimethylallyl diphosphate + Leachianone G <-> Diphosphate + Sophoraflavanone G | cytosol | - | SMU89_RS08590 | -
S-prenyl-L-cysteine:oxygen oxidoreductase | Water + O2 + Prenyl-L-cysteine -> L-cysteine + Hydrogen peroxide + Prenal | cytosol | - | WP_002275509.1 | -

Genes: SMU89_RS03360, SMU89_RS08590, WP_002275509.1

Subsystem: Terpenoid backbone biosynthesis